One subsystem of KBase model GCF_000019725.1, a genome-scale metabolic model of Methylobacterium radiotolerans JCM 2831: 12 reactions and 12 genes.
The model file names no subsystems; reactions are grouped by the subsystem or pathway that their identifiers have in BiGG, VMH, KEGG or MetaCyc, so a group may be only a fragment of its pathway.

1. N-Ribosylnicotinamide:orthophosphate ribosyltransferase, EC 2.4.2.1
   Phosphate + N-Ribosylnicotinamide ⇌ H+ + Nicotinamide + Ribose 1-phosphate  (cytosol)
   Genes: MRAD2831_RS51450

2. Nicotinamide amidohydrolase, EC 3.5.1.19, 3.5.1.4
   H2O + Nicotinamide → NH3 + Niacin  (cytosol)
   Genes: pncA

3. Nicotinate D-ribonucleoside:orthophosphate ribosyltransferase, EC 2.4.2.1
   Phosphate + Nicotinate D-ribonucleoside ⇌ H+ + Niacin + Ribose 1-phosphate  (cytosol)
   Genes: MRAD2831_RS51450

4. Nicotinate D-ribonucleotide:diphosphate phosphoribosyltransferase, EC 2.4.2.11
   PPi + Nicotinate ribonucleotide ⇌ PRPP + Niacin  (cytosol)
   Genes: pncB

5. Nicotinate-nucleotide:pyrophosphate phosphoribosyltransferase (carboxylating), EC 2.4.2.19
   H+ + PRPP + Quinolinate → CO2 + PPi + Nicotinate ribonucleotide  (cytosol)
   Genes: nadC

6. ATP:nicotinamide-nucleotide adenylyltransferase, EC 2.7.7.1, 2.7.7.18
   ATP + Nicotinate ribonucleotide ⇌ PPi + Deamido-NAD  (cytosol)
   Genes: MRAD2831_RS32530

7. Deamido-NAD+:L-glutamine amido-ligase (AMP-forming), EC 6.3.5.1
   H2O + ATP + L-Glutamine + Deamido-NAD → NAD + PPi + AMP + L-Glutamate + 2 H+  (cytosol)
   Genes: MRAD2831_RS50580

8. deamido-NAD+:ammonia ligase (AMP-forming), EC 6.3.1.5, 6.3.5.1
   ATP + NH3 + Deamido-NAD → NAD + PPi + AMP + 2 H+  (cytosol)
   Genes: MRAD2831_RS50580

9. NADPH:NAD+ oxidoreductase (B-specific), EC 1.6.1.1, 1.6.1.2, 1.6.1.3
   NAD + NADPH ⇌ NADH + NADP  (cytosol)
   Genes: (MRAD2831_RS45870 and MRAD2831_RS45865) or MRAD2831_RS45860

10. ATP:NAD+ 2'-phosphotransferase, EC 2.7.1.23
   ATP + NAD ⇌ NADP + ADP + H+  (cytosol)
   Genes: MRAD2831_RS56835

11. L-aspartate:oxygen oxidoreductase, EC 1.4.3.16
   O2 + L-Aspartate → H2O2 + H+ + Iminoaspartate  (cytosol)
   Genes: MRAD2831_RS58975

12. glycerone phosphate:iminosuccinate alkyltransferase (cyclizing), EC 2.5.1.72
   Glycerone-phosphate + Iminoaspartate → 2 H2O + Phosphate + Quinolinate  (cytosol)
   Genes: nadA

Subsystem: Nicotinate and nicotinamide metabolism